A KEGG organism pathway
Organism: Bacillus cereus AH187 (Prokaryotes > Bacteria > Bacilli > Bacillus)
Genes are placed on KEGG's reference pathway by orthology. The organism may not use every step.
Only part of this genome's gene assignments is listed here.

Reaction sequence 1
(1) Acetyl-CoA <=> Acetyl phosphate. Acetyl-CoA + Orthophosphate <=> CoA + Acetyl phosphate (R00230, EC 2.3.1.8). Catalysed by phosphate acetyltransferase: pta (BCAH187_A5566).
(2) Acetyl phosphate <=> Acetate. ATP + Acetate <=> ADP + Acetyl phosphate (R00315, EC 2.7.2.1). Catalysed by acetate kinase: ackA (BCAH187_A4772).

Reaction sequence 2 (genes listed for only part of it)
(1) Acetyl-CoA => Pyruvate. 2 Reduced ferredoxin + Acetyl-CoA + CO2 + 2 H+ <=> 2 Oxidized ferredoxin + Pyruvate + CoA (R01196, EC 1.2.7.11). Catalysed by 2-oxoglutarate/2-oxoacid ferredoxin oxidoreductase subunit alpha: BCAH187_A3821; 2-oxoglutarate/2-oxoacid ferredoxin oxidoreductase subunit beta: BCAH187_A3820.
(2) Pyruvate => Phosphoenolpyruvate. Reaction R00199 or R00206.
(3) Phosphoenolpyruvate => Oxaloacetate. Reaction R00345.
Alternative to steps 2-3: Pyruvate => Oxaloacetate. ATP + Pyruvate + HCO3- <=> ADP + Orthophosphate + Oxaloacetate (R00344, EC 6.4.1.1). Catalysed by pyruvate carboxylase: pyc (BCAH187_A4065).
(4) Oxaloacetate => (S)-Malate. (S)-Malate + NAD+ <=> Oxaloacetate + NADH + H+ (R00342, EC 1.1.1.37). Catalysed by malate dehydrogenase: mdh (BCAH187_A4718).
(5) (S)-Malate <=> Fumarate. (S)-Malate <=> Fumarate + H2O (R01082, EC 4.2.1.2). Catalysed by fumarate hydratase, class I: fumA (BCAH187_A0539); fumarate hydratase, class II: fumC (BCAH187_A1895).
(6) Fumarate <=> Succinate. Quinone + Succinate <=> Hydroquinone + Fumarate (R02164, EC 1.3.5.1). Catalysed by succinate dehydrogenase flavoprotein subunit: sdhA (BCAH187_A4645); succinate dehydrogenase iron-sulfur subunit: sdhB (BCAH187_A4644); succinate dehydrogenase cytochrome b subunit: sdhC (BCAH187_A4646).
(7) Succinate => Succinyl-CoA. ATP + Succinate + CoA <=> ADP + Orthophosphate + Succinyl-CoA (R00405, EC 6.2.1.5). Catalysed by succinyl-CoA synthetase alpha subunit: sucD (BCAH187_A3882); succinyl-CoA synthetase beta subunit: sucC (BCAH187_A3883).
(8) Succinyl-CoA => 2-Oxoglutarate. 2 Reduced ferredoxin + Succinyl-CoA + CO2 + 2 H+ <=> 2 Oxidized ferredoxin + 2-Oxoglutarate + CoA (R01197, EC 1.2.7.11, 1.2.7.3). Catalysed by 2-oxoglutarate/2-oxoacid ferredoxin oxidoreductase subunit alpha: BCAH187_A3821; 2-oxoglutarate/2-oxoacid ferredoxin oxidoreductase subunit beta: BCAH187_A3820.
(9) 2-Oxoglutarate => Isocitrate. Isocitrate + NADP+ <=> 2-Oxoglutarate + CO2 + NADPH + H+ (R00267, EC 1.1.1.42). Catalysed by isocitrate dehydrogenase: citC (BCAH187_A4719).
(10) Isocitrate => cis-Aconitate. Isocitrate <=> cis-Aconitate + H2O (R01900, EC 4.2.1.3). Catalysed by aconitate hydratase: acnA (BCAH187_A3640).
(11) cis-Aconitate => Citrate. Citrate <=> cis-Aconitate + H2O (R01325, EC 4.2.1.3). Catalysed by aconitate hydratase: acnA.
(12) Citrate => (3S)-Citryl-CoA. Reaction R01322.
(13) (3S)-Citryl-CoA => Oxaloacetate + Acetyl-CoA. Reaction R00354.

Further reactions
Acetyl-CoA => Malonyl-CoA. ATP + Acetyl-CoA + HCO3- <=> ADP + Orthophosphate + Malonyl-CoA (R00742, EC 6.4.1.2). Catalysed by acetyl-CoA carboxylase, biotin carboxylase subunit: BCAH187_A2604, accC (BCAH187_A4314); acetyl-CoA carboxylase carboxyl transferase subunit alpha: accA (BCAH187_A4726); acetyl-CoA carboxylase carboxyl transferase subunit beta: accD (BCAH187_A4727); acetyl-CoA carboxylase biotin carboxyl carrier protein: BCAH187_A2605, accB (BCAH187_A4315).
(S)-Methylmalonyl-CoA => (R)-Methylmalonyl-CoA. (R)-Methylmalonyl-CoA <=> (S)-Methylmalonyl-CoA (R02765, EC 5.1.99.1). Catalysed by methylmalonyl-CoA/ethylmalonyl-CoA epimerase: BCAH187_A2017.
Acetoacetyl-CoA => Acetyl-CoA. 2 Acetyl-CoA <=> CoA + Acetoacetyl-CoA (R00238, EC 2.3.1.9). Catalysed by acetyl-CoA C-acetyltransferase: BCAH187_A3657, BCAH187_A4150, BCAH187_A5522.
Formate + Tetrahydrofolate => 10-Formyltetrahydrofolate. Tetrahydrofolate + Formate + ATP <=> ADP + Orthophosphate + 10-Formyltetrahydrofolate (R00943, EC 6.3.4.3). Catalysed by formate--tetrahydrofolate ligase: fhs (BCAH187_A2201).
10-Formyltetrahydrofolate => 5,10-Methenyltetrahydrofolate. 5,10-Methenyltetrahydrofolate + H2O <=> 10-Formyltetrahydrofolate + H+ (R01655, EC 3.5.4.9). Catalysed by methylenetetrahydrofolate dehydrogenase (NADP+) / methenyltetrahydrofolate cyclohydrolase: folD (BCAH187_A4311).
5,10-Methenyltetrahydrofolate => 5,10-Methylenetetrahydrofolate. 5,10-Methylenetetrahydrofolate + NADP+ <=> 5,10-Methenyltetrahydrofolate + NADPH (R01220, EC 1.5.1.5). Catalysed by methylenetetrahydrofolate dehydrogenase (NADP+) / methenyltetrahydrofolate cyclohydrolase: folD.
Acetate => Acetyl-CoA. ATP + Acetate + CoA <=> AMP + Diphosphate + Acetyl-CoA (R00235, EC 6.2.1.1). Catalysed by acetyl-CoA synthetase: BCAH187_A2609, BCAH187_A4780, acsA (BCAH187_A4797).

The pathway described above: Carbon fixation pathways in prokaryotes - Bacillus cereus AH187
KEGG pathway bcr00720
Class: Metabolism > Energy metabolism

Modules complete in this genome
Phosphate acetyltransferase-acetate kinase pathway, acetyl-CoA => acetate (M00579)
